One subsystem of AraGEM3 (AsaLap/PlantGEMs), a genome-scale metabolic model of Arabidopsis thaliana: 20 reactions and 54 genes.

- D-Sorbitol + NAD+ ⇌ D-Fructose + NADH + H+_c in the cytosol. L-iditol 2-dehydrogenase (sorbitol dehydrogenase), putative (EC 1.1.1.15), no gene assigned.
- ATP_c + D-Fructose → ADP_c + beta-D-Fructose 6-phosphate in the cytosol. pfkB-type carbohydrate kinase family protein (EC 2.7.1.1, 2.7.1.4), encoded by AT1G06030 or HXK3 or AT1G66430 or HXK2 or AT2G31390 or AT3G59480 or AT4G10260 or HXK1 or HKL3 or AT5G51830.
- D-Mannose 6-phosphate ⇌ beta-D-Fructose 6-phosphate in the cytosol. phosphomannose isomerase, putative (DIN9) (EC 5.3.1.8), encoded by DIN9 or MEE31.
- ATP_c + beta-D-Fructose 6-phosphate → ADP_c + beta-D-Fructose 2,6-bisphosphate in the cytosol. F2KP (FRUCTOSE-2,6-BISPHOSPHATASE), fructose-2,6-bisphosphate 2-phosphatase (EC 2.7.1.105, 3.1.3.46), encoded by F2KP.
- beta-D-Fructose 2,6-bisphosphate + H2O_c → beta-D-Fructose 6-phosphate + Orthophosphate_c in the cytosol. F2KP (FRUCTOSE-2,6-BISPHOSPHATASE), fructose-2,6-bisphosphate 2-phosphatase (EC 2.7.1.105, 3.1.3.46), encoded by F2KP.
- GDP + D-Mannose 1-phosphate ⇌ Orthophosphate_c + GDP-mannose in the cytosol. GDP-mannose pyrophosphorylase (GMP1) (EC 2.7.7.22), encoded by CYT1 or AT3G55590.
- GDP-mannose → GDP + Mannan in the cytosol. xyloglucan fucosyltransferase, putative (FUT7) (EC 2.4.1.-), encoded by CALS1 or AT1G11880 or AT1G14070 or FUT6 or EBS3 or EBS1 or FUT13 or AT1G78800 or FUT2 or CALS5 or FUT10 or FUT5 or LEW3 or AT2G44660 or GAUT9 or QUA1 or SQD2 or ALG10 or AT5G14850 or PNT1 or AT5G38460.
- GDP-mannose → GDP-4-dehydro-6-deoxy-D-mannose + H2O_c in the cytosol. GDP-D-mannose-4,6-dehydratase (MUR1) (EC 4.2.1.47), encoded by MUR1 or GMD1.
- GDP-4-dehydro-6-deoxy-D-mannose + NADPH + H+_c → GDP-L-fucose + NADP+ in the cytosol. GDP-4-keto-6-deoxy-D-mannose-3,5-epimerase-4-reductase, putative (EC 1.1.1.271), encoded by GER2 or GER1.
- beta-D-Fructose 1,6-bisphosphate + H2O_c → beta-D-Fructose 6-phosphate + Orthophosphate_c in the cytosol. fructose-1,6-bisphosphatase, putative / D-fructose-1,6-bisphosphate 1-phosphohydrolase, putative / FBPase, putative (EC 3.1.3.11), encoded by FBP or HCEF1.
- GDP-mannose → GDP in the cytosol. xyloglucan fucosyltransferase, putative (FUT7) (EC 2.4.1.-), encoded by CALS1 or AT1G11880 or AT1G14070 or FUT6 or EBS3 or EBS1 or FUT13 or AT1G78800 or FUT2 or CALS5 or FUT10 or FUT5 or LEW3 or AT2G44660 or GAUT9 or QUA1 or SQD2 or ALG10 or AT5G14850 or PNT1 or AT5G38460.
- alpha-D-Glucose_c ⇌ D-Fructose in the cytosol. xylose isomerase family protein (EC 5.3.1.5), encoded by AT5G57655.
- beta-D-Fructose 1,6-bisphosphate ⇌ Glycerone phosphate_c + (2R)-2-Hydroxy-3-(phosphonooxy)-propanal_c in the cytosol. fructose-bisphosphate aldolase, putative (EC 4.1.2.13), encoded by PDE345 or FBA1 or FBA6 or FBA8 or FBA7 or FBA5 or FBA2 or FBA4.
- (2R)-2-Hydroxy-3-(phosphonooxy)-propanal_c ⇌ Glycerone phosphate_c in the cytosol. triosephosphate isomerase, chloroplast, putative (EC 5.3.1.1), encoded by TIM or TPI.
- D-Fructose 1-phosphate ⇌ Glycerone phosphate_c + D-Glyceraldehyde in the cytosol. fructose-bisphosphate aldolase, putative (EC 4.1.2.13), encoded by PDE345 or FBA1 or FBA6 or FBA8 or FBA7 or FBA5 or FBA2 or FBA4.
- beta-D-Fructose 1,6-bisphosphate ⇌ Glycerone phosphate_p + (2R)-2-Hydroxy-3-(phosphonooxy)-propanal_p in the plastid. fructose-bisphosphate aldolase, putative (EC 4.1.2.13), encoded by PDE345 or FBA1 or FBA6 or FBA8 or FBA7 or FBA5 or FBA2 or FBA4.
- (2R)-2-Hydroxy-3-(phosphonooxy)-propanal_p ⇌ Glycerone phosphate_p in the plastid. triosephosphate isomerase, chloroplast, putative (EC 5.3.1.1), encoded by TIM or TPI.
- ATP_c + D-Mannose → ADP_c + D-Mannose 6-phosphate in the cytosol. hexokinase, putative (EC 2.7.1.7), no gene assigned.
- D-Mannose 6-phosphate ⇌ D-Mannose 1-phosphate in the cytosol. eukaryotic phosphomannomutase family protein (EC 5.4.2.8), encoded by PMM.
- beta-D-Fructose 1,6-bisphosphate + H2O_p → beta-D-Fructose 6-phosphate + Orthophosphate_p in the plastid. fructose-1,6-bisphosphatase, putative / D-fructose-1,6-bisphosphate 1-phosphohydrolase, putative / FBPase, putative (EC 3.1.3.11), encoded by FBP or HCEF1.

Genes: AT1G06030, HXK3, AT1G66430, HXK2, AT2G31390, AT3G59480, AT4G10260, HXK1, HKL3, AT5G51830, CYT1, AT3G55590, CALS1, AT1G11880, AT1G14070, FUT6, EBS3, EBS1, FUT13, AT1G78800, FUT2, CALS5, FUT10, FUT5, LEW3, AT2G44660, GAUT9, QUA1, SQD2, ALG10, AT5G14850, PNT1, AT5G38460, MUR1, GMD1, TIM, TPI, PDE345, FBA1, FBA6, FBA8, FBA7, FBA5, FBA2, FBA4, PMM, DIN9, MEE31, FBP, HCEF1, GER2, GER1, AT5G57655, F2KP

Subsystem: Fructose and mannose metabolism